Glycolysis / Gluconeogenesis in an organism or community that the file does not name
Subsystem of Automatically generated from KEGG database (eljungqvist/eciGEL), a genome-scale metabolic model of an organism or community that the file does not name. It holds 10 reactions and 5 genes.

reaction | equation | compartment | EC | gene rule | PMID
R00754_EXP_1: ethanol:NAD+ oxidoreductase | NAD+ + Ethanol + 1.75221 prot_AKU27314.1 => NADH + H+ + Acetaldehyde | cytosol | 1.1.1.1, 1.1.1.71 | IB49_13935 | -
R00754_REV_EXP_1: ethanol:NAD+ oxidoreductase (reversible) | NADH + H+ + Acetaldehyde + 1.82193 prot_AKU27314.1 => NAD+ + Ethanol | cytosol | 1.1.1.1, 1.1.1.71 | IB49_13935 | -
R00754_EXP_2: ethanol:NAD+ oxidoreductase | NAD+ + Ethanol + 2.31567 prot_AKU27310.1 => NADH + H+ + Acetaldehyde | cytosol | 1.1.1.1, 1.1.1.71 | IB49_13915 | -
R00754_REV_EXP_2: ethanol:NAD+ oxidoreductase (reversible) | NADH + H+ + Acetaldehyde + 2.63552 prot_AKU27310.1 => NAD+ + Ethanol | cytosol | 1.1.1.1, 1.1.1.71 | IB49_13915 | -
R00754_EXP_3: ethanol:NAD+ oxidoreductase | NAD+ + Ethanol + 0.160067 prot_AKU25426.1 => NADH + H+ + Acetaldehyde | cytosol | 1.1.1.1, 1.1.1.71 | IB49_01765 | -
R00754_REV_EXP_3: ethanol:NAD+ oxidoreductase (reversible) | NADH + H+ + Acetaldehyde + 0.0699723 prot_AKU25426.1 => NAD+ + Ethanol | cytosol | 1.1.1.1, 1.1.1.71 | IB49_01765 | -
R00754_EXP_4: ethanol:NAD+ oxidoreductase | NAD+ + Ethanol + 0.244497 prot_AKU25490.1 => NADH + H+ + Acetaldehyde | cytosol | 1.1.1.1, 1.1.1.71 | IB49_02205 | -
R00754_REV_EXP_4: ethanol:NAD+ oxidoreductase (reversible) | NADH + H+ + Acetaldehyde + 0.0823996 prot_AKU25490.1 => NAD+ + Ethanol | cytosol | 1.1.1.1, 1.1.1.71 | IB49_02205 | -
R01602: D-glucose 1-epimerase | alpha-D-Glucose + 0.551002 prot_AKU25368.1 => beta-D-Glucose | cytosol | 5.1.3.3 | IB49_01380 | -
R01602_REV: D-glucose 1-epimerase (reversible) | beta-D-Glucose + 0.00650191 prot_AKU25368.1 => alpha-D-Glucose | cytosol | 5.1.3.3 | IB49_01380 | -

Genes: IB49_13935, IB49_13915, IB49_01765, IB49_02205, IB49_01380